Pathway: RNA degradation - Salmonella enterica subsp. enterica serovar Cubana
KEGG pathway seec03018
Organism: Salmonella enterica subsp. enterica serovar Cubana (Prokaryotes > Bacteria > Enterobacteria > Salmonella)
Derived from the reference map by orthology, which does not show that the pathway is active here.
Class: Genetic Information Processing > Folding, sorting and degradation

The correct processing, quality control and turnover of cellular RNA molecules are critical to many aspects in the expression of genetic information. In eukaryotes, two major pathways of mRNA decay exist and both pathways are initiated by poly(A) shortening of the mRNA. In the 5' to 3' pathway, this is followed by decapping which then permits the 5' to 3' exonucleolytic degradation of transcripts. In the 3' to 5' pathway, the exosome, a large multisubunit complex, plays a key role. The exosome exists in archaeal cells, too. In bacteria, endoribonuclease E, a key enzyme involved in RNA decay and processing, organizes a protein complex called degradosome. RNase E or R interacts with the phosphate-dependent exoribonuclease polynucleotide phosphorylase, DEAD-box helicases, and additional factors in the RNA-degrading complex.

## Genes
* CFSAN002050_21380: RNA pyrophosphohydrolase [K08311; EC 3.6.1.-]
* rne (CFSAN002050_12315): ribonuclease E [K08300; EC 3.1.26.12]
* CFSAN002050_02455: RNA helicase [K03732; EC 5.6.2.7]
* eno (CFSAN002050_21085): enolase [K01689; EC 4.2.1.11]
* CFSAN002050_23375: polynucleotide phosphorylase/polyadenylase [K00962; EC 2.7.7.8]
* CFSAN002050_10680: RNA helicase [K11927; EC 5.6.2.7]
* CFSAN002050_05250: exoribonuclease R [K12573; EC 3.1.13.1]
* CFSAN002050_23365: RNA helicase [K05592; EC 5.6.2.7]
* CFSAN002050_02670: ATP-dependent DNA helicase RecQ [K03654; EC 5.6.2.4]
* rho (CFSAN002050_02465): transcription termination factor Rho [K03628]
* CFSAN002050_03200: 6-phosphofructokinase [K00850; EC 2.7.1.11]
* dnaK (CFSAN002050_06535): molecular chaperone DnaK [K04043]
* groEL (CFSAN002050_05060): molecular chaperone GroEL [K04077; EC 5.6.1.7]
* hfq (CFSAN002050_05215): RNA-binding protein Hfq [K03666]
* CFSAN002050_19465: polyphosphate kinase [K00937; EC 2.7.4.1]
* pcnB (CFSAN002050_07450): poly(A) polymerase I [K00970; EC 2.7.7.19]
